Purine metabolism in Streptococcus pyogenes A20
Subsystem of Path2Models BMID000000142500, a genome-scale metabolic model of Streptococcus pyogenes A20. It holds 77 reactions and 65 genes.
The model assigns no subsystems; reactions are grouped by the KEGG pathway of their KEGG reaction, so a group may be only a fragment of its pathway. Arrows are two-way because the pipeline did not curate directions.

reaction | equation | compartment | EC | gene rule | PMID
ATP:pyruvate 2-O-phosphotransferase | pyruvate + ATP <=> H(+) + ADP + phosphoenolpyruvate | intracellular | 2.7.1.40 | A20_1022c or A20_0712 or A20_0814 or A20_0815 | -
GTP:pyruvate 2-O-phosphotransferase | H(+) + pyruvate + GTP <=> H(+) + GDP(2-) + phosphoenolpyruvate | intracellular | 2.7.1.40 | A20_1022c or A20_0712 or A20_0814 or A20_0815 | -
2'-Deoxyguanosine 5'-diphosphate:oxidized-thioredoxin 2'-oxidoreductase | thioredoxin + GDP(2-) <=> thioredoxin disulfide + H2O + dGDP | intracellular | 1.17.4.1 | A20_0399 or A20_0401 or A20_1157 or A20_1158 | -
ATP:dGMP phosphotransferase | dGDP + ADP <=> ATP + dGMP(2-) | intracellular | 2.7.4.12, 2.7.4.8 | A20_1384c | -
2'-Deoxyguanosine 5'-monophosphate phosphohydrolase | H2O + dGMP(2-) <=> 2'-deoxyguanosine + phosphate | intracellular | 3.1.3.2, 3.1.3.31, 3.1.3.5, 3.1.3.6, 3.6.1.11 | A20_0719c | -
Deoxyguanosine:orthophosphate ribosyltransferase | guanine + 2-deoxy-alpha-D-ribose 1-phosphate(2-) <=> 2'-deoxyguanosine + phosphate | intracellular | 2.4.2.1, 2.4.2.4 | A20_0739 or A20_0740 | -
ATP:deoxyguanosine 5'-phosphotransferase | H(+) + dGMP(2-) + ADP <=> ATP + 2'-deoxyguanosine | intracellular | 2.7.1.113, 2.7.1.74 | A20_0719c | -
2'-Deoxyguanosine 5'-triphosphate diphosphohydrolase | H2O + dGTP(3-) <=> H(+) + diphosphate(3-) + dGMP(2-) | intracellular | 3.5.4.25, 3.6.1.-, 3.6.1.19, 3.6.1.23, 3.6.1.55, 3.6.1.56 | A20_0352 | -
5-phosphoribosylamine:diphosphate phospho-alpha-D-ribosyltransferase (glutamate-amidating) | H2O + L-glutamine zwitterion + 5-phosphoribosyl diphosphate <=> diphosphate(3-) + 5-phosphonato-D-ribosylaminium(1-) + L-glutamate | intracellular | 2.4.2.14 | A20_0057 | -
Xanthosine-5'-phosphate:L-glutamine amido-ligase (AMP-forming) | H2O + 5'-xanthylate(2-) + ATP + L-glutamine zwitterion <=> 2 H(+) + diphosphate(3-) + GMP(3-) + AMP + L-glutamate | intracellular | 6.3.4.1, 6.3.5.2 | A20_0955 | -
5'-Phosphoribosylformylglycinamide:L-glutamine amido-ligase (ADP-forming) | H2O + ATP + L-glutamine zwitterion + N(2)-formyl-N(1)-(5-phospho-D-ribosyl)glycinamide(2-) <=> H(+) + 2-(Formamido)-N1-(5-prime-phosphoribosyl)acetamidine + ADP + L-glutamate + phosphate | intracellular | 6.3.5.3 | A20_0056 | -
2-(Formamido)-N1-(5-phosphoribosyl)acetamidine cyclo-ligase (ADP-forming) | H(+) + ATP + 2-(Formamido)-N1-(5-prime-phosphoribosyl)acetamidine <=> H(+) + 5-amino-1-(5-phosphonato-D-ribosyl)imidazol-3-ium + ADP + phosphate | intracellular | 6.3.3.1 | A20_0058 | -
5-amino-1-(5-phospho-D-ribosyl)imidazole:carbon-dioxide ligase (ADP-forming) | 2 H(+) + 5-carboxylatoamino-1-(5-O-phosphonato-D-ribosyl)imidazole(3-) + ADP + phosphate <=> ATP + 5-amino-1-(5-phosphonato-D-ribosyl)imidazol-3-ium + bicarbonate | intracellular | 6.3.4.18 | A20_0064 | -
inosine-5'-phosphate:NADP+ oxidoreductase (aminating) | 2 H(+) + GMP(3-) + NADPH <=> IMP(2-) + NH4(+) + NADP(+) | intracellular | 1.6.6.8, 1.7.1.7 | A20_0895 | -
IMP:L-aspartate ligase (GDP-forming) | H(+) + IMP(2-) + L-aspartate(1-) + GTP <=> 2 H(+) + GDP(2-) + N(6)-(1,2-dicarboxylatoethyl)-AMP(4-) + phosphate | intracellular | 6.3.4.4 | A20_0186 | -
N6-(1,2-dicarboxyethyl)AMP AMP-lyase (fumarate-forming) | AMP + fumarate(2-) <=> N(6)-(1,2-dicarboxylatoethyl)-AMP(4-) | intracellular | 4.3.2.2 | A20_0066 | -
ATP:GMP phosphotransferase | H(+) + GMP(3-) + ATP <=> GDP(2-) + ADP | intracellular | 2.7.4.8 | A20_1384c | -
polyribonucleotide:phosphate guanylyltransferase | A 3'-phosphopolynucleotide + phosphate <=> GDP(2-) + A 3'-phosphopolynucleotide | intracellular | 2.7.7.8 | A20_1708c | -
polyribonucleotide:phosphate adenylyltransferase | A 3'-phosphopolynucleotide + phosphate <=> A 3'-phosphopolynucleotide + ADP | intracellular | 2.7.7.8 | A20_1708c | -
ATP:polynucleotide adenylyltransferase | ATP + A 3'-phosphopolynucleotide <=> diphosphate(3-) + A 3'-phosphopolynucleotide | intracellular | 2.7.7.19, 2.7.7.48, 2.7.7.6 | A20_0102 or A20_0130 or A20_0131 or A20_1383c or A20_1657c | -
GTP:RNA guanylyltransferase (DNA-directed) | A 3'-phosphopolynucleotide + GTP <=> diphosphate(3-) + A 3'-phosphopolynucleotide | intracellular | 2.7.7.48, 2.7.7.6 | A20_0102 or A20_0130 or A20_0131 or A20_1383c or A20_1657c | -
Deoxyadenosine 5'-triphosphate:DNA deoxynucleotidyltransferase (DNA-directed) | diphosphate(3-) + DNA <=> dATP + DNA | intracellular | 2.7.7.7 | A20_0002 or A20_0209 or A20_0381 or A20_1024c or A20_1146c or A20_1181c or A20_1629c or A20_1720c | -
2'-Deoxyadenosine 5'-triphosphate:oxydized-thioredoxin 2'-oxidoreductase | thioredoxin + ATP <=> thioredoxin disulfide + H2O + dATP | intracellular | 1.17.4.2 | A20_1838c | -
ATP:dADP phosphotransferase | ATP + dADP <=> dATP + ADP | intracellular | 2.7.4.6 | A20_0712 or A20_0814 or A20_0815 or A20_1022c | -
dATP:pyruvate 2-O-phosphotransferase | pyruvate + dATP <=> H(+) + dADP + phosphoenolpyruvate | intracellular | 2.7.1.40 | A20_1022c or A20_0712 or A20_0814 or A20_0815 | -
2'-Deoxyadenosine 5'-diphosphate:oxidized-thioredoxin 2'-oxidoreductase | thioredoxin + ADP <=> thioredoxin disulfide + H2O + dADP | intracellular | 1.17.4.1 | A20_0399 or A20_0401 or A20_1157 or A20_1158 | -
ATP:dAMP phosphotransferase | dADP + ADP <=> ATP + dAMP | intracellular | 2.7.4.11, 2.7.4.3 | A20_0097 | -
2'-Deoxyadenosine 5'-monophosphate phosphohydrolase | H2O + dAMP <=> 2'-deoxyadenosine + phosphate | intracellular | 3.1.3.5 | A20_0719c | -
Deoxyadenosine:orthophosphate ribosyltransferase | adenine + 2-deoxy-alpha-D-ribose 1-phosphate(2-) <=> 2'-deoxyadenosine + phosphate | intracellular | 2.4.2.1, 2.4.2.4 | A20_0739 or A20_0740 | -
ATP:deoxyadenosine 5'-phosphotransferase | H(+) + dAMP + ADP <=> ATP + 2'-deoxyadenosine | intracellular | 2.7.1.74, 2.7.1.76 | A20_0719c | -
2'-Deoxyguanosine 5'-triphosphate:oxydized-thioredoxin 2'-oxidoreductase | thioredoxin + GTP <=> thioredoxin disulfide + H2O + dGTP(3-) | intracellular | 1.17.4.2 | A20_1838c | -
ATP:dGDP phosphotransferase | H(+) + ATP + dGDP <=> dGTP(3-) + ADP | intracellular | 2.7.4.6 | A20_0712 or A20_0814 or A20_0815 or A20_1022c | -
Deoxyguanosine 5'-triphosphate:DNA deoxynucleotidyltransferase (DNA-directed) | diphosphate(3-) + DNA <=> dGTP(3-) + DNA | intracellular | 2.7.7.7 | A20_0002 or A20_0209 or A20_0381 or A20_1024c or A20_1146c or A20_1181c or A20_1629c or A20_1720c | -
dGTP:pyruvate 2-O-phosphotransferase | pyruvate + dGTP(3-) <=> H(+) + dGDP + phosphoenolpyruvate | intracellular | 2.7.1.40 | A20_1022c or A20_0712 or A20_0814 or A20_0815 | -
AMP:diphosphate phospho-D-ribosyltransferase | adenine + 5-phosphoribosyl diphosphate <=> diphosphate(3-) + AMP | intracellular | 2.4.2.7, 2.4.2.8 | A20_0772 | -
Xanthosine-5'-phosphate:ammonia ligase (AMP-forming) | 2 H(+) + diphosphate(3-) + GMP(3-) + AMP <=> NH4(+) + 5'-xanthylate(2-) + ATP | intracellular | 6.3.4.1, 6.3.5.2 | A20_0955 | -
ATP:carbamate phosphotransferase | 2 H(+) + carbamoyl phosphate(2-) + ADP <=> CO(2) + NH4(+) + ATP | intracellular | 2.7.2.2 | A20_1303c | -
IMP:NAD+ oxidoreductase | H(+) + NADH(2-) + 5'-xanthylate(2-) <=> IMP(2-) + H2O + NAD(+) | intracellular | 1.1.1.205 | A20_1901c | -
Inosine 5'-monophosphate phosphohydrolase | inosine + phosphate <=> IMP(2-) + H2O | intracellular | 3.1.3.1, 3.1.3.31, 3.1.3.5 | A20_0719c | -
IMP:diphosphate phospho-D-ribosyltransferase | hypoxanthine + 5-phosphoribosyl diphosphate <=> diphosphate(3-) + IMP(2-) | intracellular | 2.4.2.8 | A20_0013 | -
Inosine 5'-triphosphate pyrophosphohydrolase | H2O + ITP(3-) <=> H(+) + diphosphate(3-) + IMP(2-) | intracellular | 3.6.1.-, 3.6.1.19, 3.6.1.8 | A20_0352 | -
IMP 1,2-hydrolase (decyclizing) | IMP(2-) + H2O <=> 5-formamido-1-(5-phospho-D-ribosyl)imidazole-4-carboxamide(2-) | intracellular | 2.1.2.3, 3.5.4.10 | A20_0060 | -
10-Formyltetrahydrofolate:5'-phosphoribosyl-5-amino-4-imidazolecarboxamide formyltransferase | 10-formyltetrahydrofolate(2-) + 5-amino-1-(5-phospho-D-ribosyl)imidazole-4-carboxamide(2-) <=> 5-formamido-1-(5-phospho-D-ribosyl)imidazole-4-carboxamide(2-) + (6S)-5,6,7,8-tetrahydrofolate | intracellular | 2.1.2.3 | A20_0060 or A20_0059 or A20_0963c or A20_1817 | -
5-formaminoimidazole-4-carboxamide-1-beta-D-ribofuranosyl 5'-monophosphate synthetase | ATP + 5-amino-1-(5-phospho-D-ribosyl)imidazole-4-carboxamide(2-) + formate <=> 5-formamido-1-(5-phospho-D-ribosyl)imidazole-4-carboxamide(2-) + ADP + phosphate | intracellular | 6.3.4.- | A20_0060 | -
10-Formyltetrahydrofolate:5'-phosphoribosylglycinamide formyltransferase | H(+) + N(2)-formyl-N(1)-(5-phospho-D-ribosyl)glycinamide(2-) + (6S)-5,6,7,8-tetrahydrofolate <=> 10-formyltetrahydrofolate(2-) + N(1)-(5-phospho-D-ribosyl)glycinamide(1-) | intracellular | 2.1.2.2 | A20_0059 or A20_0060 or A20_0963c or A20_1817 | -
5-Phospho-D-ribosylamine:glycine ligase (ADP-forming) | H(+) + N(1)-(5-phospho-D-ribosyl)glycinamide(1-) + ADP + phosphate <=> glycine + ATP + 5-phosphonato-D-ribosylaminium(1-) | intracellular | 6.3.4.13 | A20_0062 | -
5-Formiminotetrahydrofolate:glycine N-formiminotransferase | glycine + 5-formimidoyltetrahydrofolate(2-) <=> N-formimidoylglycine zwitterion + (6S)-5,6,7,8-tetrahydrofolate | intracellular | 2.1.2.4 | A20_1815 | -
5'-Inosinate phosphoribohydrolase | hypoxanthine + D-ribose 5-phosphate <=> IMP(2-) + H2O | intracellular | 3.2.2.12 | A20_0013 | -
XMP:pyrophosphate phosphoribosyltransferase | 9H-xanthine + 5-phosphoribosyl diphosphate <=> diphosphate(3-) + 5'-xanthylate(2-) | intracellular | 2.4.2.22, 2.4.2.8 | A20_0013 or A20_0896 | -
GMP:diphosphate 5-phospho-alpha-D-ribosyltransferase | guanine + 5-phosphoribosyl diphosphate <=> diphosphate(3-) + GMP(3-) | intracellular | 2.4.2.22, 2.4.2.7, 2.4.2.8 | A20_0013 or A20_0896 or A20_0772 | -
Guanosine 5'-monophosphate phosphohydrolase | guanosine + phosphate <=> GMP(3-) + H2O | intracellular | 3.1.3.1, 3.1.3.2, 3.1.3.25, 3.1.3.31, 3.1.3.5, 3.1.3.6, 3.6.1.11 | A20_0719c | -
GTP diphosphohydrolase (diphosphate-forming) | H2O + GTP <=> H(+) + diphosphate(3-) + GMP(3-) | intracellular | 3.5.4.25, 3.6.1.19, 3.6.1.55, 3.6.1.8, 3.6.1.9 | A20_0352 | -
XTP pyrophosphohydrolase | H(+) + diphosphate(3-) + 5'-xanthylate(2-) <=> XTP(3-) + H2O | intracellular | 3.6.1.-, 3.6.1.19 | A20_0352 | -
2'-Deoxyinosine-5'-triphosphate pyrophosphohydrolase | dITP + H2O <=> H(+) + diphosphate(3-) + dIMP | intracellular | 3.6.1.-, 3.6.1.19 | A20_0352 | -
1-(5'-Phosphoribosyl)-5-amino-4-imidazolecarboxamide:pyrophosphate phosphoribosyltransferase | 5-phosphoribosyl diphosphate + 5-amino-4-imidazolecarboxyamide <=> diphosphate(3-) + 5-amino-1-(5-phospho-D-ribosyl)imidazole-4-carboxamide(2-) | intracellular | 2.4.2.7 | A20_0772 | -
1-(5'-Phosphoribosyl)-5-amino-4-(N-succinocarboxamide)-imidazole AMP-lyase | (2S)-2-[5-amino-1-(5-O-phosphonato-beta-D-ribosyl)imidazole-4-carboxamido]succinate <=> 5-amino-1-(5-phospho-D-ribosyl)imidazole-4-carboxamide(2-) + fumarate(2-) | intracellular | 4.3.2.2 | A20_0066 | -
Xanthosine 5'-phosphate phosphohydrolase | H2O + 5'-xanthylate(2-) <=> xanthosine + phosphate | intracellular | 3.1.3.5 | A20_0719c | -
Xanthosine:orthophosphate ribosyltransferase | 9H-xanthine + alpha-D-ribose 1-phosphate(2-) <=> xanthosine + phosphate | intracellular | 2.4.2.-, 2.4.2.1 | A20_0739 or A20_0740 | -
ATP:GDP phosphotransferase | H(+) + GTP + ADP <=> ATP + GDP(2-) | intracellular | 2.7.4.6, 2.7.4.8 | A20_0712 or A20_0814 or A20_0815 or A20_1022c | -
ATP:D-ribose-5-phosphate diphosphotransferase | H(+) + AMP + 5-phosphoribosyl diphosphate <=> ATP + D-ribose 5-phosphate | intracellular | 2.7.6.1 | A20_0051 or A20_0884c | -
D-Ribose 1,5-phosphomutase | alpha-D-ribose 1-phosphate(2-) <=> D-ribose 5-phosphate | intracellular | 5.4.2.2, 5.4.2.7 | A20_0737 or A20_0974 | -
ADP-ribose ribophosphohydrolase | H2O + ADP-D-ribose <=> 2 H(+) + AMP + D-ribose 5-phosphate | intracellular | 3.6.1.-, 3.6.1.13, 3.6.1.21, 3.6.1.53 | A20_0416 | -
1-(5-Phosphoribosyl)-5-amino-4-carboxyimidazole:L-aspartate ligase (ADP-forming) | H(+) + (2S)-2-[5-amino-1-(5-O-phosphonato-beta-D-ribosyl)imidazole-4-carboxamido]succinate + ADP + phosphate <=> ATP + L-aspartate(1-) + 5-amino-1-(5-phosphonato-D-ribosyl)imidazole-4-carboxylate | intracellular | 6.3.2.6 | A20_0055 | -
5-carboxyamino-1-(5-phospho-D-ribosyl)imidazole carboxymutase | 5-amino-1-(5-phosphonato-D-ribosyl)imidazole-4-carboxylate <=> 5-carboxylatoamino-1-(5-O-phosphonato-D-ribosyl)imidazole(3-) | intracellular | 5.4.99.18 | A20_0063 | -
ATP:ADP phosphatransferase | ATP + ADP <=> ATP + ADP | intracellular | 2.4.2.12, 2.7.4.6, 3.6.4.10 | A20_0712 or A20_0814 or A20_0815 or A20_1022c | -
ATP:AMP phosphotransferase | AMP + ATP <=> 2 ADP | intracellular | 2.7.4.3 | A20_0097 | -
Deoxyinosine:orthophosphate ribosyltransferase | hypoxanthine + 2-deoxy-alpha-D-ribose 1-phosphate(2-) <=> phosphate + 2'-deoxyinosine | intracellular | 2.4.2.1, 2.4.2.4 | A20_0739 or A20_0740 | -
ATP:IDP phosphotransferase | H(+) + ATP + IDP <=> ITP(3-) + ADP | intracellular | 2.7.4.6 | A20_0712 or A20_0814 or A20_0815 | -
ATP:GTP 3'-diphosphotransferase | H(+) + AMP + guanosine 3'-diphosphate 5'-triphosphate <=> ATP + GTP | intracellular | 2.7.6.5 | A20_0886 or A20_1733c | -
ATP:dIDP phosphotransferase | dIDP + ATP <=> dITP + ADP | intracellular | 2.7.4.6 | A20_0712 or A20_0814 or A20_0815 | -
ATP phosphohydrolase | H2O + ATP <=> H(+) + ADP + phosphate | intracellular | 3.6.3.6 | A20_0175 or A20_0176 or A20_0177 or A20_0178 or A20_0179 or A20_0181 or A20_0182 or A20_0183 | -
ATP:adenosine 5'-phosphotransferase | H(+) + AMP + ADP <=> adenosine + ATP | intracellular | 2.7.1.20, 2.7.1.74 | A20_0719c | -
Adenosine 5'-monophosphate phosphohydrolase | adenosine + phosphate <=> AMP + H2O | intracellular | 3.1.3.1, 3.1.3.2, 3.1.3.31, 3.1.3.5, 3.1.3.6, 3.6.1.11, 3.6.1.5, 3.6.1.9 | A20_0719c | -
Adenosine:phosphate alpha-D-ribosyltransferase | adenosine + phosphate <=> adenine + alpha-D-ribose 1-phosphate(2-) | intracellular | 2.4.2.1, 2.4.2.28 | A20_0739 or A20_0740 | -
Adenosine ribohydrolase | H2O + adenosine <=> adenine + beta-D-ribose | intracellular | 3.2.2.1, 3.2.2.7, 3.2.2.8 | A20_0739 or A20_0740 | -
inosine:phosphate alpha-D-ribosyltransferase | hypoxanthine + alpha-D-ribose 1-phosphate(2-) <=> inosine + phosphate | intracellular | 2.4.2.1, 2.4.2.15, 2.4.2.44 | A20_0739 or A20_0740 | -
guanosine:phosphate alpha-D-ribosyltransferase | guanine + alpha-D-ribose 1-phosphate(2-) <=> guanosine + phosphate | intracellular | 2.4.2.1, 2.4.2.15 | A20_0739 or A20_0740 | -